Pathway: One carbon pool by folate - Methanococcus maripaludis C5
KEGG pathway mmq00670
Organism: Methanococcus maripaludis C5 (Prokaryotes > Archaea > Methanobacteriota > Methanococcus)
Projected from a reference pathway through KEGG orthologs, so not all of it need apply to this organism.
Class: Metabolism > Metabolism of cofactors and vitamins

Reactions
- L-Methionine => S-Adenosyl-L-methionine. Orthophosphate + Diphosphate + S-Adenosyl-L-methionine <=> ATP + L-Methionine + H2O (R00177, EC 2.5.1.6). Catalysed by S-adenosylmethionine synthetase: MmarC5_1768.
- 5,10-Methylenetetrahydrofolate <=> Dihydrofolate. dUMP + 5,10-Methylenetetrahydrofolate <=> Dihydrofolate + dTMP (R02101, EC 2.1.1.45). Catalysed by thymidylate synthase: MmarC5_0199.

Other genes on the map
- MmarC5_0261: FAD-dependent pyridine nucleotide-disulfide oxidoreductase [K00382; EC 1.8.1.4]
